Exopolysaccharide biosynthesis - Corynebacterium ulcerans 0102
KEGG pathway cue00543
Organism: Corynebacterium ulcerans 0102 (Prokaryotes > Bacteria > Actinomycetota > Corynebacterium)
Derived from the reference map by orthology, which does not show that the pathway is active here.
Class: Metabolism > Glycan biosynthesis and metabolism

Genes
  cysE (CULC0102_1916): serine acetyltransferase [K00640; EC 2.3.1.30]
  rfe (CULC0102_1000): undecaprenyl-phosphate alpha-N-acetylglucosaminyltransferase [K02851; EC 2.7.8.33, 2.7.8.35]
